One subsystem of 1415775.6 (emmamglass/PATHGENN), a genome-scale metabolic model of Clostridium baratii str. Sullivan: 9 reactions and 11 genes.
The model file names no subsystems; reactions are grouped by the subsystem or pathway that their identifiers have in BiGG, VMH, KEGG or MetaCyc, so a group may be only a fragment of its pathway.
The model names genes by KEGG entries, such as cbv:U729_387. These are probably homologs, not this organism's own genes.

- Toxopyrimidine + ATP ⇌ ADP + H+ + 4-Amino-5-phosphomethyl-2-methylpyrimidine in the cytosol. Hydroxymethylpyrimidine Kinase (Phosphorylating) (EC 2.7.1.49), encoded by cbv:U729_387.
- 4-Amino-5-phosphomethyl-2-methylpyrimidine + ATP ⇌ ADP + 4-Amino-2-methyl-5-diphosphomethylpyrimidine in the cytosol. Hydroxymethylpyrimidine Phosphokinase (EC 2.7.4.7), encoded by cbv:U729_387.
- 4-Methyl-5--2-phosphoethyl-thiazole + 4-Amino-2-methyl-5-diphosphomethylpyrimidine + H+ ⇌ Thiamine phosphate + PPi in the cytosol. Tmp-Ppase (EC 2.5.1.3), encoded by cbv:U729_385.
- H2O + Thiamine phosphate → Thiamin + Phosphate + H+ in the cytosol. Rxnqt-4191.D (EC 3.1.3.-, 3.1.3.100, 3.1.3.2), encoded by llm:llmg_1854 or psuu:Psuf_007680 or cbv:U729_2838.
- ATP + Thiamin ⇌ AMP + TPP + H+ in the cytosol. Thiamine Pyrophosphokinase (EC 2.7.6.2), encoded by cbv:U729_2836.
- H2O + TPP ⇌ Phosphate + H+ + Thiamine phosphate in the cytosol. Thiamin Diphosphate Phosphohydrolase (EC 3.6.1.15), encoded by psuu:Psuf_007680 or cbv:U729_2838.
- 4-Methyl-5--2-hydroxyethyl-thiazole + ATP ⇌ ADP + H+ + 4-Methyl-5--2-phosphoethyl-thiazole in the cytosol. Hydroxyethylthiazole Kinase (EC 2.7.1.50), encoded by beo:BEH_07000 or cbv:U729_386.
- Toxopyrimidine + 4-Methyl-5--2-hydroxyethyl-thiazole → H2O + Thiamin in the cytosol. Thiamin Hydrolase (EC 3.5.99.2), encoded by cbv:U729_163.
- Pyruvate + H+ + Glyceraldehyde3-phosphate → CO2 + 1-deoxy-D-xylulose5-phosphate in the cytosol. 1-Deoxy-D-Xylulose-5-Phosphate Synthase (EC 2.2.1.7), encoded by cbv:U729_2666 or cbv:U729_2136.

Subsystem: Thiamine metabolism